Pathway: Metabolic pathways - Macaca nemestrina (pig-tailed macaque) (part 12 of 15)
KEGG pathway mni01100
Organism: Macaca nemestrina (pig-tailed macaque) (Eukaryotes > Animals > Mammals > Primates)
Derived from the reference map by orthology, which does not show that the pathway is active here.

Further reactions
  sn-Glycerol 3-phosphate <=> Glycerone phosphate. sn-Glycerol 3-phosphate + NAD+ <=> Glycerone phosphate + NADH + H+ (R00842, EC 1.1.1.8). Catalysed by glycerol-3-phosphate dehydrogenase (NAD+): GPD1L (105470952), GPD1 (105492851).
  sn-Glycerol 3-phosphate <=> Glycerol. ATP + Glycerol <=> ADP + sn-Glycerol 3-phosphate (R00847, EC 2.7.1.30). Catalysed by glycerol kinase: GK2 (105463303), GK3 (105466725), GK (105490354).
  sn-Glycerol 3-phosphate <=> Glycerone phosphate. sn-Glycerol 3-phosphate + FAD <=> Glycerone phosphate + FADH2 (R00848, EC 1.1.5.3). Catalysed by glycerol-3-phosphate dehydrogenase: GPD2 (105493221).
  Acylglycerone phosphate <=> O-Alkylglycerone phosphate. Acylglycerone phosphate + Long-chain alcohol <=> O-Alkylglycerone phosphate + Long-chain acid anion (R04311, EC 2.5.1.26). Catalysed by alkyldihydroxyacetonephosphate synthase: AGPS (105483174).
  1-Alkyl-2-acetyl-sn-glycerol <=> 2-Acetyl-1-alkyl-sn-glycero-3-phosphocholine. CDP-choline + 1-Alkyl-2-acetyl-sn-glycerol <=> CMP + 2-Acetyl-1-alkyl-sn-glycero-3-phosphocholine (R04321, EC 2.7.8.2). Catalysed by diacylglycerol cholinephosphotransferase: CHPT1; choline/ethanolamine phosphotransferase: CEPT1.
  2-Acetyl-1-alkyl-sn-glycero-3-phosphocholine <=> 1-Organyl-2-lyso-sn-glycero-3-phosphocholine. Acetyl-CoA + 1-Organyl-2-lyso-sn-glycero-3-phosphocholine <=> CoA + 2-Acetyl-1-alkyl-sn-glycero-3-phosphocholine (R03437, EC 2.3.1.67). Catalysed by lysophosphatidylcholine acyltransferase / lyso-PAF acetyltransferase: LPCAT1 (105464562), LPCAT2 (105494079); lysophospholipid acyltransferase: LPCAT4 (105463639).
  1-Organyl-2-lyso-sn-glycero-3-phosphocholine <=> 1-Radyl-2-acyl-sn-glycero-3-phosphocholine. Acyl-CoA + 1-Organyl-2-lyso-sn-glycero-3-phosphocholine <=> CoA + 1-Radyl-2-acyl-sn-glycero-3-phosphocholine (R03438, EC 2.3.1.23). Catalysed by lysophosphatidylcholine acyltransferase / lyso-PAF acetyltransferase: LPCAT1, LPCAT2.
  1-Organyl-2-lyso-sn-glycero-3-phosphocholine <=> 1-Radyl-2-acyl-sn-glycero-3-phosphocholine. 1-Radyl-2-acyl-sn-glycero-3-phosphocholine + H2O <=> 1-Organyl-2-lyso-sn-glycero-3-phosphocholine + Carboxylate (R07387, EC 3.1.1.4). Catalysed by secretory phospholipase A2: PLA2G12B, PLA2G10, PLA2G2C, PLA2G2F, PLA2G2D, PLA2G5, PLA2G2A, PLA2G2E, PLA2G12A, PLA2G3, PLA2G1B; phospholipase B1, membrane-associated: PLB1; cytosolic phospholipase A2: PLA2G4C, PLA2G4A, PLA2G4F, PLA2G4D, PLA2G4E, PLA2G4B; calcium-independent phospholipase A2: PLA2G6; HRAS-like suppressor 3: PLAAT2, PLAAT3.
  2-Acetyl-1-alkyl-sn-glycero-3-phosphocholine <=> 1-Organyl-2-lyso-sn-glycero-3-phosphocholine. 2-Acetyl-1-alkyl-sn-glycero-3-phosphocholine + H2O <=> 1-Organyl-2-lyso-sn-glycero-3-phosphocholine + Acetate (R04452, EC 3.1.1.47). Catalysed by platelet-activating factor acetylhydrolase: PLA2G7 (105490920), PAFAH2 (105494485); platelet-activating factor acetylhydrolase IB subunit alpha: PAFAH1B1 (105471766); platelet-activating factor acetylhydrolase IB subunit beta/gamma: PAFAH1B2 (105476440), PAFAH1B3 (105495262).
  1,2-Diacyl-sn-glycerol <=> Phosphatidate. ATP + 1,2-Diacyl-sn-glycerol <=> ADP + Phosphatidate (R02240, EC 2.7.1.107). Catalysed by diacylglycerol kinase (ATP): DGKI (105471320), DGKZ (105471662), DGKD (105473893), DGKA (105474170), DGKB (105475613), DGKE (105476788), DGKG (105480158), DGKQ (105483933), DGKH (105491727), DGKK (105493945).
  N-Acetyl-D-glucosamine 6-phosphate <=> D-Glucosamine 6-phosphate. N-Acetyl-D-glucosamine 6-phosphate + H2O <=> D-Glucosamine 6-phosphate + Acetate (R02059, EC 3.5.1.25). Catalysed by N-acetylglucosamine-6-phosphate deacetylase: AMDHD2 (105485793).
  cis-4-Hydroxy-D-proline <=> 1-Pyrroline-4-hydroxy-2-carboxylate. cis-4-Hydroxy-D-proline + Oxygen <=> 1-Pyrroline-4-hydroxy-2-carboxylate + Hydrogen peroxide (R04221, EC 1.4.3.3). Catalysed by D-amino-acid oxidase: DAO.
  3-(Methylthio)propanoate <=> 1,2-Dihydroxy-5-(methylthio)pent-1-en-3-one. 1,2-Dihydroxy-5-(methylthio)pent-1-en-3-one + Oxygen <=> 3-(Methylthio)propanoate + Formate + CO (R07363, EC 1.13.11.53). Catalysed by 1,2-dihydroxy-3-keto-5-methylthiopentene dioxygenase: ADI1.
  Ethylene oxide <=> Ethylene glycol. Ethylene oxide + H2O <=> Ethylene glycol (R05842, EC 3.3.2.10). Catalysed by soluble epoxide hydrolase / lipid-phosphate phosphatase: EPHX2 (105482015).
  Phytic acid <=> 1-Diphosinositol pentakisphosphate. ATP + Phytic acid <=> ADP + 1-Diphosinositol pentakisphosphate (R05799, EC 2.7.4.24). Catalysed by inositol-hexakisphosphate/diphosphoinositol-pentakisphosphate 1-kinase: PPIP5K2 (105471070), PPIP5K1 (105493144).
  1-Diphosinositol pentakisphosphate <=> 1D-myo-Inositol 1,5-bis(diphosphate) 2,3,4,6-tetrakisphosphate. ATP + 1-Diphosinositol pentakisphosphate <=> ADP + 1D-myo-Inositol 1,5-bis(diphosphate) 2,3,4,6-tetrakisphosphate (R10548, EC 2.7.4.21). Catalysed by inositol-hexakisphosphate 5-kinase: IP6K3 (105474472), IP6K2 (105480418), IP6K1 (105480454).
  Phytic acid <=> 5-PP-InsP5. ATP + Phytic acid <=> ADP + 5-PP-InsP5 (R09087, EC 2.7.4.21). Catalysed by inositol-hexakisphosphate 5-kinase: IP6K3, IP6K2, IP6K1.
  5-PP-InsP5 <=> 1D-myo-Inositol 1,5-bis(diphosphate) 2,3,4,6-tetrakisphosphate. ATP + 5-PP-InsP5 <=> ADP + 1D-myo-Inositol 1,5-bis(diphosphate) 2,3,4,6-tetrakisphosphate (R08964, EC 2.7.4.24). Catalysed by inositol-hexakisphosphate/diphosphoinositol-pentakisphosphate 1-kinase: PPIP5K2, PPIP5K1.
  Calcidiol <=> Secalciferol. Calcidiol + 2 Reduced adrenal ferredoxin + 2 H+ + Oxygen <=> Secalciferol + 2 Oxidized adrenal ferredoxin + H2O (R09516, EC 1.14.15.16). Catalysed by vitamin D3 24-hydroxylase: CYP24A1 (105470644).
  Calcitriol <=> Calcitetrol. Calcitriol + 2 Reduced adrenal ferredoxin + 2 H+ + Oxygen <=> Calcitetrol + 2 Oxidized adrenal ferredoxin + H2O (R09515, EC 1.14.15.16). Catalysed by vitamin D3 24-hydroxylase: CYP24A1.
  1-Acylglycerol <=> 1-Acyl-sn-glycerol 3-phosphate. ATP + 1-Acylglycerol <=> ADP + 1-Acyl-sn-glycerol 3-phosphate (R02757, EC 2.7.1.94). Catalysed by acylglycerol kinase: AGK (105471269).
  1-Acylglycerol <=> 1,2-Diacyl-sn-glycerol. Acyl-CoA + 1-Acylglycerol <=> CoA + 1,2-Diacyl-sn-glycerol (R03755, EC 2.3.1.22). Catalysed by 2-acylglycerol O-acyltransferase 3: MOGAT3; 2-acylglycerol O-acyltransferase 2: MOGAT2 (105468767); 2-acylglycerol O-acyltransferase 1: MOGAT1 (105481308).
  1-Acylglycerol <=> 1,2-Diacyl-sn-glycerol. 2,3-Dehydroacyl-CoA + 1-Acylglycerol <=> CoA + 1,2-Diacyl-sn-glycerol (R03756, EC 2.3.1.22). Catalysed by 2-acylglycerol O-acyltransferase 3: MOGAT3; 2-acylglycerol O-acyltransferase 2: MOGAT2; 2-acylglycerol O-acyltransferase 1: MOGAT1.
  Lactosylceramide <=> Globotriaosylceramide. H2O + Globotriaosylceramide <=> D-Galactose + Lactosylceramide (R05961, EC 3.2.1.22). Catalysed by alpha-galactosidase: GLA.
  Globotriaosylceramide <=> Globoside. H2O + Globoside <=> N-Acetyl-D-galactosamine + Globotriaosylceramide (R05963, EC 3.2.1.52). Catalysed by hexosaminidase: HEXB, HEXA.
  Globoside <=> Galactosylgloboside. UDP-D-galactose + Globoside <=> UDP + Galactosylgloboside (R05964, EC 2.4.1.-). Catalysed by beta-1,3-galactosyltransferase 5: B3GALT5.
  Galactosylgloboside <=> Monosialylgalactosylgloboside. CMP-N-acetylneuraminate + Galactosylgloboside <=> CMP + Monosialylgalactosylgloboside (R05967, EC 2.4.3.2). Catalysed by beta-galactoside alpha-2,3-sialyltransferase (sialyltransferase 4A): ST3GAL1; beta-galactoside alpha-2,3-sialyltransferase (sialyltransferase 4B): ST3GAL2.
  Monosialylgalactosylgloboside <=> V3(NeuAc)2-Gb5Cer. Monosialylgalactosylgloboside + CMP-N-acetylneuraminate <=> V3(NeuAc)2-Gb5Cer + CMP (R13175, EC 2.4.3.8). Catalysed by alpha-N-acetylneuraminate alpha-2,8-sialyltransferase (sialyltransferase 8A): ST8SIA1.
  Globoside <=> IV4-alpha-Gal-Gb4Cer. UDP-D-galactose + Globoside <=> UDP + IV4-alpha-Gal-Gb4Cer (R11376, EC 2.4.1.228). Catalysed by lactosylceramide 4-alpha-galactosyltransferase: A4GALT.
  IV4-alpha-Gal-Gb4Cer <=> NORint. UDP-N-acetyl-D-galactosamine + IV4-alpha-Gal-Gb4Cer <=> UDP + NORint (R11379, EC 2.4.1.79). Catalysed by galactosylgalactosylglucosylceramide beta-D-acetylgalactosaminyltransferase: B3GALNT1.
  NORint <=> NOR2 antigen. UDP-D-galactose + NORint <=> UDP + NOR2 antigen (R11377, EC 2.4.1.228). Catalysed by lactosylceramide 4-alpha-galactosyltransferase: A4GALT.
  Lactosylceramide <=> iGb3-Cer. UDP-D-galactose + Lactosylceramide <=> UDP + iGb3-Cer (R11320, EC 2.4.1.87). Catalysed by alpha-1,3-galactosyltransferase 2: A3GALT2 (105495214).
  GM3 <=> GM2. UDP-N-acetyl-D-galactosamine + GM3 <=> UDP + GM2 (R05939, EC 2.4.1.92). Catalysed by (N-Acetylneuraminyl)-galactosylglucosylceramide N-acetylgalactosaminyltransferase: B4GALNT1 (105474096).
  GM2 <=> GM1. UDP-D-galactose + GM2 <=> UDP + GM1 (R05941, EC 2.4.1.62). Catalysed by ganglioside galactosyltransferase: B3GALT4 (105474447).
  GM1 <=> GD1a. CMP-N-acetylneuraminate + GM1 <=> CMP + GD1a (R05942, EC 2.4.3.2). Catalysed by beta-galactoside alpha-2,3-sialyltransferase (sialyltransferase 4A): ST3GAL1; beta-galactoside alpha-2,3-sialyltransferase (sialyltransferase 4B): ST3GAL2.
  GD1a <=> GT1a. CMP-N-acetylneuraminate + GD1a <=> CMP + GT1a (R05943, EC 2.4.3.-). Catalysed by alpha-N-acetyl-neuraminate alpha-2,8-sialyltransferase (sialyltransferase 8E): ST8SIA5.
  GM2 <=> GM1. GM1 + H2O <=> GM2 + D-Galactose (R06010, EC 3.2.1.23). Catalysed by beta-galactosidase: GLB1.
  GM3 <=> GM2. GM2 + H2O <=> GM3 + N-Acetyl-D-galactosamine (R06004, EC 3.2.1.52). Catalysed by hexosaminidase: HEXB, HEXA.
  GD3 <=> GD2. UDP-N-acetyl-D-galactosamine + GD3 <=> UDP + GD2 (R05946, EC 2.4.1.92). Catalysed by (N-Acetylneuraminyl)-galactosylglucosylceramide N-acetylgalactosaminyltransferase: B4GALNT1.
  GD2 <=> GD1b. UDP-D-galactose + GD2 <=> UDP + GD1b (R05948, EC 2.4.1.62). Catalysed by ganglioside galactosyltransferase: B3GALT4.
  GD1b <=> GT1b. CMP-N-acetylneuraminate + GD1b <=> CMP + GT1b (R05949, EC 2.4.3.2). Catalysed by beta-galactoside alpha-2,3-sialyltransferase (sialyltransferase 4A): ST3GAL1; beta-galactoside alpha-2,3-sialyltransferase (sialyltransferase 4B): ST3GAL2.
  GT1b <=> GQ1b. CMP-N-acetylneuraminate + GT1b <=> CMP + GQ1b (R05950, EC 2.4.99.-). Catalysed by alpha-N-acetyl-neuraminate alpha-2,8-sialyltransferase (sialyltransferase 8E): ST8SIA5.
  GT3 <=> GT2. UDP-N-acetyl-D-galactosamine + GT3 <=> UDP + GT2 (R05952, EC 2.4.1.92). Catalysed by (N-Acetylneuraminyl)-galactosylglucosylceramide N-acetylgalactosaminyltransferase: B4GALNT1.
  GT2 <=> GT1c. UDP-D-galactose + GT2 <=> UDP + GT1c (R05953, EC 2.4.1.62). Catalysed by ganglioside galactosyltransferase: B3GALT4.
  Choline phosphate <=> Choline. Choline phosphate + H2O <=> Choline + Orthophosphate (R06871, EC 3.1.3.75). Catalysed by phosphoethanolamine/phosphocholine phosphatase: PHOSPHO1 (105472339).
  Phosphatidylethanolamine <=> Phosphatidate. Phosphatidylethanolamine + H2O <=> Ethanolamine + Phosphatidate (R02051, EC 3.1.4.4). Catalysed by phospholipase D1/2: PLD1, PLD2; phospholipase D3/4: PLD4, PLD3.
  Phosphatidylethanolamine <=> Phosphatidylserine. Phosphatidylethanolamine + L-Serine <=> Phosphatidylserine + Ethanolamine (R07376, EC 2.7.8.29). Catalysed by phosphatidylserine synthase 2: PTDSS2 (105494131).
  CDP-diacylglycerol <=> Phosphatidylglycerophosphate. CDP-diacylglycerol + sn-Glycerol 3-phosphate <=> CMP + Phosphatidylglycerophosphate (R01801, EC 2.7.8.5). Catalysed by CDP-diacylglycerol---glycerol-3-phosphate 3-phosphatidyltransferase: PGS1 (105469246).
  CDP-diacylglycerol + Phosphatidylglycerol <=> Cardiolipin. Phosphatidylglycerol + CDP-diacylglycerol <=> Cardiolipin + CMP (R02030, EC 2.7.8.41). Catalysed by cardiolipin synthase (CMP-forming): CRLS1 (105481547).
  D-Glucose 6-phosphate <=> D-Glucose. ATP + D-Glucose <=> ADP + D-Glucose 6-phosphate (R00299, EC 2.7.1.1, 2.7.1.2). Catalysed by hexokinase: HK2, HK1, HKDC1, HK3; glucokinase: GCK.
  D-Glucose 6-phosphate <=> D-Glucose. D-Glucose 6-phosphate + H2O <=> D-Glucose + Orthophosphate (R00303, EC 3.1.3.9). Catalysed by glucose-6-phosphatase: G6PC3, G6PC1, G6PC2.
  D-Glucose 6-phosphate <=> D-Fructose 6-phosphate (R00771, EC 5.3.1.9). Catalysed by glucose-6-phosphate isomerase: 105475223, GPI.
  D-Glucose 6-phosphate <=> 1D-myo-Inositol 3-phosphate (R07324, EC 5.5.1.4). Catalysed by myo-inositol-1-phosphate synthase: ISYNA1 (105486825).
  D-Ornithine <=> 5-Amino-2-oxopentanoic acid. D-Ornithine + H2O + Oxygen <=> 5-Amino-2-oxopentanoic acid + Ammonia + Hydrogen peroxide (R02457, EC 1.4.3.3). Catalysed by D-amino-acid oxidase: DAO.
  Lactosylceramide <=> Glucosylceramide. Lactosylceramide + H2O <=> Glucosylceramide + D-Galactose (R03355, EC 3.2.1.23). Catalysed by beta-galactosidase: GLB1.
  Lactosylceramide <=> GA2. UDP-N-acetyl-D-galactosamine + Lactosylceramide <=> UDP + GA2 (R05938, EC 2.4.1.92). Catalysed by (N-Acetylneuraminyl)-galactosylglucosylceramide N-acetylgalactosaminyltransferase: B4GALNT1.
  GA2 <=> Asialo-GM1. UDP-D-galactose + GA2 <=> UDP + Asialo-GM1 (R05956, EC 2.4.1.62). Catalysed by ganglioside galactosyltransferase: B3GALT4.
  Asialo-GM1 <=> GM1b. CMP-N-acetylneuraminate + Asialo-GM1 <=> CMP + GM1b (R05957, EC 2.4.3.2). Catalysed by beta-galactoside alpha-2,3-sialyltransferase (sialyltransferase 4A): ST3GAL1; beta-galactoside alpha-2,3-sialyltransferase (sialyltransferase 4B): ST3GAL2.
  GM1b <=> GD1c. CMP-N-acetylneuraminate + GM1b <=> CMP + GD1c (R05958). Catalysed by alpha-N-acetyl-neuraminate alpha-2,8-sialyltransferase (sialyltransferase 8E): ST8SIA5.
  Lactosylceramide <=> Lactosylceramide sulfate. 3'-Phosphoadenylyl sulfate + Lactosylceramide <=> Adenosine 3',5'-bisphosphate + Lactosylceramide sulfate (R12960, EC 2.8.2.11). Catalysed by galactosylceramide sulfotransferase: GAL3ST1.
  Lactosylceramide sulfate <=> Gangliotriaosylceramide-II3 sulfate. UDP-N-acetyl-D-galactosamine + Lactosylceramide sulfate <=> UDP + Gangliotriaosylceramide-II3 sulfate (R12962, EC 2.4.1.92). Catalysed by (N-Acetylneuraminyl)-galactosylglucosylceramide N-acetylgalactosaminyltransferase: B4GALNT1.
  Lactosylceramide sulfate <=> Gangliotriaosylceramide-II3 sulfate. Gangliotriaosylceramide-II3 sulfate + H2O <=> Lactosylceramide sulfate + N-Acetyl-D-galactosamine (R12963, EC 3.2.1.52). Catalysed by hexosaminidase: HEXB, HEXA.
  Lactosylceramide <=> Lactosylceramide sulfate. Lactosylceramide sulfate + H2O <=> Lactosylceramide + Sulfate (R12961, EC 3.1.6.8). Catalysed by arylsulfatase A: ARSA.
  Glutathione <=> Cys-Gly. Glutathione + H2O <=> Cys-Gly + L-Glutamate (R00494, EC 3.4.19.13). Catalysed by gamma-glutamyltranspeptidase / glutathione hydrolase: GGT6 (105472216), GGT7 (105496248); gamma-glutamyltranspeptidase / glutathione hydrolase / leukotriene-C4 hydrolase: 105464204, GGT5 (105497409).
  Cys-Gly <=> Glycine + L-Cysteine. Cys-Gly + H2O <=> L-Cysteine + Glycine (R00899, EC 3.4.11.1, 3.4.11.2). Catalysed by aminopeptidase N: ANPEP (105488318); cytosol aminopeptidase: LAP3 (105487885).
  Glutathione <=> (5-L-Glutamyl)-L-amino acid. Glutathione + L-Amino acid <=> Cys-Gly + (5-L-Glutamyl)-L-amino acid (R01262, EC 2.3.2.2). Catalysed by gamma-glutamyltranspeptidase / glutathione hydrolase: GGT6, GGT7; gamma-glutamyltranspeptidase / glutathione hydrolase / leukotriene-C4 hydrolase: 105464204, GGT5.
  (5-L-Glutamyl)-L-amino acid <=> 5-Oxoproline. (5-L-Glutamyl)-L-amino acid <=> 5-Oxoproline + L-Amino acid (R03749, EC 4.3.2.9). Catalysed by gamma-glutamylcyclotransferase: GGCT.
  Glutathione <=> R-S-Glutathione. RX + Glutathione <=> Halide + R-S-Glutathione (R03522, EC 2.5.1.18). Catalysed by glutathione S-transferase: GSTO2 (105478308), GSTO1 (105478309), GSTM3 (105479264), GSTM5 (105479265), GSTM4 (105479266), GSTM2 (105479268), MGST1 (105481596), GSTA4 (105490851), 105490853, 105490855, 105490856, 105490857, 105490936, MGST3 (105492962), MGST2 (105493275), 105497402, GSTT2B (105497404), 105497405, 105497406; prostaglandin-H2 D-isomerase / glutathione transferase: HPGDS (105479614); glutathione S-transferase kappa 1: GSTK1 (105471184); glutathione S-transferase P: GSTP1 (105469690); glutathione transferase: LANCL1 (105481137).
  R-S-Glutathione <=> R-S-Cysteinylglycine. R-S-Glutathione + H2O <=> R-S-Cysteinylglycine + L-Glutamate (R03916, EC 2.3.2.2). Catalysed by gamma-glutamyltranspeptidase / glutathione hydrolase: GGT6, GGT7; gamma-glutamyltranspeptidase / glutathione hydrolase / leukotriene-C4 hydrolase: 105464204, GGT5.
  R-S-Cysteinylglycine <=> S-Substituted L-cysteine. R-S-Cysteinylglycine + H2O <=> S-Substituted L-cysteine + Glycine (R04951, EC 3.4.11.1, 3.4.11.2). Catalysed by aminopeptidase N: ANPEP; cytosol aminopeptidase: LAP3.
  S-Substituted L-cysteine <=> S-Substituted N-acetyl-L-cysteine. Acetyl-CoA + S-Substituted L-cysteine <=> CoA + S-Substituted N-acetyl-L-cysteine (R04950, EC 2.3.1.80). Catalysed by N-acetyltransferase 8: NAT8 (105465271).
  Glutathione disulfide <=> Glutathione. 2 Glutathione + NADP+ <=> Glutathione disulfide + NADPH + H+ (R00115, EC 1.8.1.7). Catalysed by glutathione reductase (NADPH): GSR (105481963).
  Glutathione <=> 5-Oxoproline + Cys-Gly. Glutathione <=> Cys-Gly + 5-Oxoproline (R11861, EC 4.3.2.7). Catalysed by glutathione-specific gamma-glutamylcyclotransferase: CHAC2 (105465030), CHAC1 (105492056).
  Glutathione disulfide <=> Glutathione. Hydrogen peroxide + 2 Glutathione <=> Glutathione disulfide + 2 H2O (R00274, EC 1.11.1.9). Catalysed by glutathione peroxidase: GPX3 (105466859), GPX2 (105473701), GPX1 (105480438), GPX5 (105491606), GPX6 (105491607), GPX7 (105495240), GPX8 (105499383).
  Glutathione disulfide <=> Glutathione. Insulin + 2 Glutathione <=> Reduced insulin + Glutathione disulfide (R02824, EC 1.8.4.2). Catalysed by protein-disulfide reductase (glutathione): TXNDC12 (105481117).
  Glutathione disulfide <=> Glutathione. Lipid hydroperoxide + 2 Glutathione <=> Lipid + Glutathione disulfide + 2 H2O (R03167, EC 1.11.1.12). Catalysed by phospholipid-hydroperoxide glutathione peroxidase: GPX4 (105486305).
  Glutathione disulfide <=> Glutathione. Protein dithiol + Glutathione disulfide <=> Protein disulfide + 2 Glutathione (R03915, EC 1.8.4.2). Catalysed by protein-disulfide reductase (glutathione): TXNDC12.
  Glutathione disulfide <=> Glutathione. 2 Glutathione + ROOH <=> Glutathione disulfide + H2O + ROH (R12578, EC 1.11.1.27). Catalysed by peroxiredoxin 6: PRDX6.
  Lc4Cer <=> 3'-isoLM1. CMP-N-acetylneuraminate + Lc4Cer <=> CMP + 3'-isoLM1 (R06153, EC 2.4.3.6). Catalysed by N-acetyllactosaminide alpha-2,3-sialyltransferase (sialyltransferase 6): ST3GAL3 (105494891); beta-galactoside alpha-2,3-sialyltransferase (sialyltransferase 4C): ST3GAL4 (105476232).
  3'-isoLM1 <=> Fuc-3'-isoLM1. GDP-L-fucose + 3'-isoLM1 <=> GDP + Fuc-3'-isoLM1 (R06165, EC 2.4.1.65). Catalysed by galactoside 3(4)-fucosyltransferase 3: 105484878, 105487104.
  Lc4Cer <=> IV2Fuc-Lc4Cer. GDP-L-fucose + Lc4Cer <=> GDP + IV2Fuc-Lc4Cer (R06156, EC 2.4.1.69). Catalysed by galactoside 2-L-fucosyltransferase 1/2: 105478651, FUT2 (105478653), FUT1 (105478657).
  IV2Fuc-Lc4Cer <=> IV2Fuc,III4Fuc-Lc4Cer. GDP-L-fucose + IV2Fuc-Lc4Cer <=> GDP + IV2Fuc,III4Fuc-Lc4Cer (R06163, EC 2.4.1.65). Catalysed by galactoside 3(4)-fucosyltransferase 3: 105484878, 105487104.
  IV2Fuc-Lc4Cer <=> Type IB glycolipid. UDP-D-galactose + IV2Fuc-Lc4Cer <=> UDP + Type IB glycolipid (R06168, EC 2.4.1.37). Catalysed by histo-blood group ABO system transferase: ABO (105495555).
  Type IB glycolipid <=> BLeb glycolipid. GDP-L-fucose + Type IB glycolipid <=> GDP + BLeb glycolipid (R06164, EC 2.4.1.65). Catalysed by galactoside 3(4)-fucosyltransferase 3: 105484878, 105487104.
  (Gal)3 (Glc)1 (GlcNAc)1 (Cer)1 <=> Type IB glycolipid. GDP-L-fucose + G00038 <=> GDP + Type IB glycolipid (R06170, EC 2.4.1.69). Catalysed by galactoside 2-L-fucosyltransferase 1/2: 105478651, FUT2, FUT1.
  Paragloboside <=> nLc5Cer. UDP-N-acetyl-D-glucosamine + Paragloboside <=> UDP + nLc5Cer (R05975, EC 2.4.1.149). Catalysed by N-acetyllactosaminide beta-1,3-N-acetylglucosaminyltransferase: B3GNT2 (105465117); beta-1,3-N-acetylglucosaminyltransferase 3: B3GNT3 (105489382); beta-1,3-N-acetylglucosaminyltransferase 4: B3GNT4 (105494401).
  nLc5Cer <=> nLc6Cer. UDP-D-galactose + nLc5Cer <=> UDP + nLc6Cer (R06033, EC 2.4.1.-). Catalysed by beta-1,4-galactosyltransferase 1: B4GALT1; beta-1,4-galactosyltransferase 3: B4GALT3; beta-1,4-galactosyltransferase 4: B4GALT4.
  nLc6Cer <=> (Gal)3 (Glc)1 (GlcNAc)3 (Cer)1. UDP-N-acetyl-D-glucosamine + nLc6Cer <=> UDP + G00077 (R06189, EC 2.4.1.150). Catalysed by N-acetyllactosaminide beta-1,6-N-acetylglucosaminyltransferase: GCNT2 (105482411), 105487415, 105487416.
  IV3Gala-nLc4-Cer <=> Type II B antigen. GDP-L-fucose + IV3Gala-nLc4-Cer <=> GDP + Type II B antigen (R06027, EC 2.4.1.-). Catalysed by galactoside 2-L-fucosyltransferase 1/2: 105478651, FUT2, FUT1.
  Type II B antigen <=> III3,IV2Fuca,IV3Gala-nLc4-Cer. Type II B antigen + GDP-L-fucose <=> III3,IV2Fuca,IV3Gala-nLc4-Cer + GDP (R13174, EC 2.4.1.65). Catalysed by galactoside 3(4)-fucosyltransferase 3: 105484878, 105487104.
  Paragloboside <=> IV2Fuc-nLc4Cer. GDP-L-fucose + Paragloboside <=> GDP + IV2Fuc-nLc4Cer (R06024, EC 2.4.1.69). Catalysed by galactoside 2-L-fucosyltransferase 1/2: 105478651, FUT2, FUT1.
  IV2Fuc-nLc4Cer <=> Type II B antigen. UDP-D-galactose + IV2Fuc-nLc4Cer <=> UDP + Type II B antigen (R06029, EC 2.4.1.37). Catalysed by histo-blood group ABO system transferase: ABO.
  IV2Fuc-nLc4Cer <=> III3,IV2Fuc-nLc4Cer. GDP-L-fucose + IV2Fuc-nLc4Cer <=> GDP + III3,IV2Fuc-nLc4Cer (R06095, EC 2.4.1.152, 2.4.1.65, 2.4.1.-). Catalysed by galactoside 3(4)-fucosyltransferase 3: 105484878, 105487104; 4-galactosyl-N-acetylglucosaminide 3-alpha-L-fucosyltransferase: FUT9 (105498558); galactoside alpha-1,3-fucosyltransferase 4: FUT4 (105484328); galactoside alpha-1,3-fucosyltransferase 5: 105484872.
  Paragloboside <=> III3Fuc-nLc4Cer. GDP-L-fucose + Paragloboside <=> GDP + III3Fuc-nLc4Cer (R06025, EC 2.4.1.152, 2.4.1.65, 2.4.1.-). Catalysed by galactoside 3(4)-fucosyltransferase 3: 105484878, 105487104; 4-galactosyl-N-acetylglucosaminide 3-alpha-L-fucosyltransferase: FUT9; galactoside alpha-1,3-fucosyltransferase 4: FUT4; galactoside alpha-1,3-fucosyltransferase 5: 105484872.
  Paragloboside <=> IV4Gala-nLc4-Cer. UDP-D-galactose + Paragloboside <=> UDP + IV4Gala-nLc4-Cer (R11375, EC 2.4.1.228). Catalysed by lactosylceramide 4-alpha-galactosyltransferase: A4GALT.
  Paragloboside <=> PX2. UDP-N-acetyl-D-galactosamine + Paragloboside <=> UDP + PX2 (R11378, EC 2.4.1.79). Catalysed by galactosylgalactosylglucosylceramide beta-D-acetylgalactosaminyltransferase: B3GALNT1.
  Dolichyl diphosphate <=> Dolichyl phosphate. Dolichyl diphosphate + H2O <=> Dolichyl phosphate + Orthophosphate (R01004, EC 3.6.1.43). Catalysed by dolichyldiphosphatase: DOLPP1 (105464004).
  Peptide <=> L-Proline. Peptide + H2O <=> L-Proline + Peptide (R00135, EC 3.4.11.5). Catalysed by cytosol aminopeptidase: LAP3.
  Pyridoxal <=> Pyridoxal phosphate. Pyridoxal phosphate + H2O <=> Pyridoxal + Orthophosphate (R00173, EC 3.1.3.74). Catalysed by pyridoxal phosphatase: PDXP; pyridoxal phosphate phosphatase PHOSPHO2: PHOSPHO2.
  P1,P3-Bis(5'-adenosyl) triphosphate <=> ADP. P1,P3-Bis(5'-adenosyl) triphosphate + H2O <=> ADP + AMP (R00187, EC 3.6.1.29). Catalysed by bis(5'-adenosyl)-triphosphatase: FHIT (105483059); ectonucleotide pyrophosphatase/phosphodiesterase family member 4: ENPP4 (105489521).
  4-Hydroxy-2-oxoglutarate <=> Glyoxylate. 4-Hydroxy-2-oxoglutarate <=> Pyruvate + Glyoxylate (R00470, EC 4.1.3.16). Catalysed by 4-hydroxy-2-oxoglutarate aldolase: HOGA1.
  L-Asparagine <=> L-Aspartate. L-Asparagine + H2O <=> L-Aspartate + Ammonia (R00485, EC 3.5.1.1). Catalysed by L-asparaginase / beta-aspartyl-peptidase: ASRGL1 (105469439).
  L-Asparagine <=> L-Aspartate. ATP + L-Aspartate + L-Glutamine + H2O <=> AMP + Diphosphate + L-Asparagine + L-Glutamate (R00578, EC 6.3.5.4). Catalysed by asparagine synthase (glutamine-hydrolysing): ASNS (105475563).
  ITP <=> IDP. ITP + H2O <=> IDP + Orthophosphate (R00719, EC 3.6.1.5). Catalysed by apyrase: ENTPD8, ENTPD3.
  IDP <=> IMP. IDP + H2O <=> IMP + Orthophosphate (R00961, EC 3.6.1.5, 3.6.1.6, 3.6.1.64). Catalysed by apyrase: ENTPD8, ENTPD3; ectonucleoside triphosphate diphosphohydrolase 5/6: ENTPD6, ENTPD5; soluble calcium-activated nucleotidase 1: CANT1; ectonucleoside triphosphate diphosphohydrolase 4: ENTPD4; U8 snoRNA-decapping enzyme: 105490392, NUDT16 (105490393).
  ITP <=> IMP. ITP + H2O <=> IMP + Diphosphate (R00720, EC 3.6.1.66). Catalysed by XTP/dITP diphosphohydrolase: ITPA.
  ITP <=> IDP. ATP + IDP <=> ADP + ITP (R00722, EC 2.7.4.6). Catalysed by nucleoside-diphosphate kinase: NME1, NME2, NME6, NME3, NME4, NME7; adenylate/nucleoside-diphosphate kinase: AK9.
  Ethanol <=> Acetaldehyde. Ethanol + NADP+ <=> Acetaldehyde + NADPH + H+ (R00746, EC 1.1.1.2). Catalysed by alcohol dehydrogenase (NADP+): AKR1A1.
  Ethanol <=> Acetaldehyde. Ethanol + NAD+ <=> Acetaldehyde + NADH + H+ (R00754, EC 1.1.1.1). Catalysed by S-(hydroxymethyl)glutathione dehydrogenase / alcohol dehydrogenase: 105477045, ADH5; alcohol dehydrogenase 1/7: ADH7, 105486374, 105486376, 105486377, 105486378, 105486440; alcohol dehydrogenase 6: ADH6; alcohol dehydrogenase 4: ADH4.
  D-Sorbitol <=> D-Fructose. D-Sorbitol + NAD+ <=> D-Fructose + NADH + H+ (R00875, EC 1.1.1.14). Catalysed by L-iditol 2-dehydrogenase: SORD.
  beta-Alanyl-L-arginine <=> beta-Alanine. ATP + L-Arginine + beta-Alanine <=> ADP + Orthophosphate + beta-Alanyl-L-arginine (R00912, EC 6.3.2.11). Catalysed by carnosine synthase: CARNS1.
  P1,P4-Bis(5'-uridyl) tetraphosphate <=> UTP. P1,P4-Bis(5'-uridyl) tetraphosphate + H2O <=> UTP + UMP (R00969, EC 3.6.1.17). Catalysed by bis(5'-nucleosidyl)-tetraphosphatase: NUDT2.
  Dolichyl phosphate D-mannose <=> GDP-mannose + Dolichyl phosphate. GDP-mannose + Dolichyl phosphate <=> GDP + Dolichyl phosphate D-mannose (R01009, EC 2.4.1.83). Catalysed by dolichol-phosphate mannosyltransferase: DPM1 (105470677); dolichol phosphate-mannose biosynthesis regulatory protein: DPM2; dolichol-phosphate mannosyltransferase subunit 3: DPM3 (105497999).
  D-Ribose <=> D-Ribose 5-phosphate. ATP + D-Ribose <=> ADP + D-Ribose 5-phosphate (R01051, EC 2.7.1.15). Catalysed by ribokinase: RBKS (105479735).
  ADP-ribose <=> D-Ribose 5-phosphate. ADP-ribose + H2O <=> AMP + D-Ribose 5-phosphate (R01054, EC 3.6.1.13, 3.6.1.53). Catalysed by manganese-dependent ADP-ribose/CDP-alcohol diphosphatase: ADPRM (105473567); ADP-ribose diphosphatase / 8-oxo-dGDP phosphatase / ADP-D-ribose pyrophosphorylase: NUDT5 (105490612); ADP-ribose diphosphatase: NUDT9 (105479655).
  Histamine <=> L-Histidine. L-Histidine <=> Histamine + CO2 (R01167, EC 4.1.1.22). Catalysed by histidine decarboxylase: HDC (105490522).
  P1,P4-Bis(5'-guanosyl) tetraphosphate <=> GTP. P1,P4-Bis(5'-guanosyl) tetraphosphate + H2O <=> GTP + GMP (R01232, EC 3.6.1.17). Catalysed by bis(5'-nucleosidyl)-tetraphosphatase: NUDT2.
  2-Oxosuccinamate <=> Oxaloacetate. 2-Oxosuccinamate + H2O <=> Oxaloacetate + Ammonia (R00348, EC 3.5.1.3). Catalysed by omega-amidase: NIT2.
  Acyl-[acyl-carrier protein] <=> trans-2,3-Dehydroacyl-[acyl-carrier protein]. Acyl-[acyl-carrier protein] + NADP+ <=> trans-2,3-Dehydroacyl-[acyl-carrier protein] + NADPH + H+ (R01404, EC 1.3.1.-). Catalysed by fatty acid synthase, animal type: FASN; mitochondrial enoyl-[acyl-carrier protein] reductase / trans-2-enoyl-CoA reductase: MECR.
